Valine, leucine and isoleucine biosynthesis in Buchnera aphidicola subsp. Acyrthosiphon pisum (strain JF99)
Subsystem of Path2Models BMID000000142739, a genome-scale metabolic model of Buchnera aphidicola subsp. Acyrthosiphon pisum (strain JF99). It holds 15 reactions and 15 genes.
The model assigns no subsystems; reactions are grouped by the KEGG pathway of their KEGG reaction, so a group may be only a fragment of its pathway. Arrows are two-way because the pipeline did not curate directions.

reaction | equation | compartment | EC | gene rule | PMID
2-Acetolactate methylmutase | 3-hydroxy-3-methyl-2-oxobutanoate <-> 2-acetyllactate | intracellular | 1.1.1.86, 5.4.99.3 | CWS_03075 | -
pyruvate:pyruvate acetaldehydetransferase (decarboxylating) | H(+) + 2 pyruvate <-> CO(2) + 2-acetyllactate | intracellular | 2.2.1.6, 4.1.3.18 | CWS_01190 or CWS_01195 or MetaCyc_BU226_MONOMER or MetaCyc_BU225_MONOMER | -
pyruvate:2-oxobutanoate acetaldehydetransferase (decarboxylating) | H(+) + 2-oxobutanoate + pyruvate <-> (S)-2-hydroxy-2-ethyl-3-oxobutanoate + CO(2) | intracellular | 2.2.1.6, 4.1.3.18 | CWS_01190 or CWS_01195 or MetaCyc_BU226_MONOMER or MetaCyc_BU225_MONOMER | -
(S)-2-Aceto-2-hydroxybutanoate:NADP+ oxidoreductase (isomerizing) | (S)-2-hydroxy-2-ethyl-3-oxobutanoate <-> (R)-3-hydroxy-3-methyl-2-oxopentanoate | intracellular | 1.1.1.86, 5.4.99.3 | CWS_03075 | -
(R)-2,3-Dihydroxy-3-methylpentanoate:NADP+ oxidoreductase (isomerizing) | H(+) + (R)-3-hydroxy-3-methyl-2-oxopentanoate + NADPH <-> (2R,3R)-2,3-dihydroxy-3-methylpentanoate + NADP(+) | intracellular | 1.1.1.86 | CWS_03075 | -
(R)-2,3-Dihydroxy-3-methylpentanoate hydro-lyase | H2O + (S)-3-methyl-2-oxovalerate <-> (2R,3R)-2,3-dihydroxy-3-methylpentanoate | intracellular | 4.2.1.9 | CWS_03080 or MetaCyc_BU600_MONOMER | -
(R)-2,3-Dihydroxy-3-methylbutanoate:NADP+ oxidoreductase (isomerizing) | H(+) + 3-hydroxy-3-methyl-2-oxobutanoate + NADPH <-> NADP(+) + 2,3-dihydroxy-3-methylbutanoate | intracellular | 1.1.1.86 | CWS_03075 | -
2,3-Dihydroxy-3-methylbutanoate hydro-lyase | 2,3-dihydroxy-3-methylbutanoate <-> H2O + 3-methyl-2-oxobutanoate | intracellular | 4.2.1.9 | CWS_03080 or MetaCyc_BU600_MONOMER | -
acetyl-CoA:3-methyl-2-oxobutanoate C-acetyltransferase (thioester-hydrolysing, carboxymethyl-forming) | H2O + acetyl-CoA(4-) + 3-methyl-2-oxobutanoate <-> H(+) + CoA + (2S)-2-isopropylmalate(2-) | intracellular | 2.3.3.13, 4.1.3.12 | MetaCyc_BUPL04_MONOMER | -
2-Isopropylmalate hydro-lyase | (2S)-2-isopropylmalate(2-) <-> 2-isopropylmaleate(2-) + H2O | intracellular | 4.2.1.33 | MetaCyc_BUPL06_MONOMER or MetaCyc_BUPL07_MONOMER | -
L-Valine:2-oxoglutarate aminotransferase | 3-methyl-2-oxobutanoate + L-glutamate <-> L-valine zwitterion + 2-oxoglutarate | intracellular | 2.6.1.42, 2.6.1.6 | MetaCyc_MONOMER_6028 | -
L-Isoleucine:2-oxoglutarate aminotransferase | 2-oxoglutarate + L-isoleucine zwitterion <-> (S)-3-methyl-2-oxovalerate + L-glutamate | intracellular | 2.6.1.42, 2.6.1.67 | MetaCyc_MONOMER_6016 | -
L-Leucine:2-oxoglutarate aminotransferase | 4-methyl-2-oxopentanoate + L-glutamate <-> L-leucine zwitterion + 2-oxoglutarate | intracellular | 2.6.1.42, 2.6.1.6, 2.6.1.67 | MetaCyc_MONOMER_6040 | -
3-Isopropylmalate:NAD+ oxidoreductase | H(+) + NADH(2-) + (2S)-2-isopropyl-3-oxosuccinate(2-) <-> NAD(+) + (2R,3S)-3-isopropylmalate(2-) | intracellular | 1.1.1.85 | MetaCyc_BUPL05_MONOMER | -
L-threonine ammonia-lyase (2-oxobutanoate-forming) | NH4(+) + 2-oxobutanoate <-> L-threonine zwitterion | intracellular | 4.3.1.19 | MetaCyc_MONOMER_6058 | -